pyrimidine deoxyribonucleosides degradation in an organism or community that the file does not name
Subsystem of BC (cumbof/muODE), a genome-scale metabolic model of an organism or community that the file does not name. It holds 6 reactions and 2 genes.

reaction | equation | compartment | EC | gene rule | PMID
rxn01368_c0: Cytidine aminohydrolase | H+ + H2O + Cytidine => NH3 + Uridine | cytosol | 3.5.4.5 | - | -
rxn01446_c0: Deoxyguanosine:orthophosphate ribosyltransferase | Phosphate + Deoxyguanosine <=> Guanine + deoxyribose-1-phosphate | cytosol | 2.4.2.1 | CP022412_2_1617 or CP022412_2_3407 | -
rxn01799_c0: deoxyuridine:orthophosphate 2-deoxy-D-ribosyltransferase | Phosphate + Deoxyuridine <=> Uracil + deoxyribose-1-phosphate | cytosol | 2.4.2.1 | CP022412_2_1617 or CP022412_2_3407 | -
rxn01985_c0: Deoxyinosine:orthophosphate ribosyltransferase | Phosphate + Deoxyinosine <=> HYXN + deoxyribose-1-phosphate | cytosol | 2.4.2.1 | CP022412_2_1617 or CP022412_2_3407 | -
rxn01800_c0: Deoxycytidine aminohydrolase | H+ + H2O + Deoxycytidine => NH3 + Deoxyuridine | cytosol | 3.5.4.5 | - | -
rxn11749_c0: 5'-deoxy-5-fluorocytidine aminohydrolase | H+ + H2O + 5'-Deoxy-5-fluorocytidine => NH3 + Doxifluridine | cytosol | 3.5.4.5 | - | -

Genes: CP022412_2_1617, CP022412_2_3407